One subsystem of MEint2729Balanced (celawson87/reverseEcology), a genome-scale metabolic model of an organism or community that the file does not name: 16 reactions and 3 genes.

reaction | equation | compartment | EC | gene rule | PMID
anteisoheptadecanoyl-1-acylglycerol-3-phosphate O-acyltransferase | 1-anteisoheptadecanoyl-sn-glycerol 3-phosphate + fa12coa => 1,2-dianteisoheptadecanoyl-sn-glycerol 3-phosphate + CoA | cytoplasm | 2.3.1.51 | kb|g.236111.CDS.1165 or kb|g.236111.CDS.1569 or kb|g.236111.CDS.4 | -
isohexadecanoyl-1-acylglycerol-3-phosphate O-acyltransferase | 1-isohexadecanoyl-sn-glycerol 3-phosphate + fa6coa => CoA + 1,2-diisohexadecanoyl-sn-glycerol 3-phosphate | cytoplasm | 2.3.1.51 | kb|g.236111.CDS.1165 or kb|g.236111.CDS.1569 or kb|g.236111.CDS.4 | -
1-octadec-7-enoyl-sn-glycerol 3-phosphate O-acyltransferase (n-C18:1) | 1-octadec-11-enoyl-sn-glycerol 3-phosphate + Octadecenoyl-ACP => ACP + 1,2-dioctadec-11-enoyl-sn-glycerol 3-phosphate | cytoplasm | 2.3.1.51 | kb|g.236111.CDS.1165 or kb|g.236111.CDS.1569 or kb|g.236111.CDS.4 | -
myristoyl-1-acylglycerol-3-phosphate O-acyltransferase | 1-tetradecanoyl-sn-glycerol 3-phosphate + Myristoyl-CoA => CoA + 1,2-ditetradecanoyl-sn-glycerol 3-phosphate | cytoplasm | 2.3.1.51 | kb|g.236111.CDS.1165 or kb|g.236111.CDS.1569 or kb|g.236111.CDS.4 | -
1-tetradecanoyl-sn-glycerol 3-phosphate O-acyltransferase (n-C12:0) | Dodecanoyl-ACP + 1-dodecanoyl-sn-glycerol 3-phosphate => ACP + 1,2-didodecanoyl-sn-glycerol 3-phosphate | cytoplasm | 2.3.1.51 | kb|g.236111.CDS.1165 or kb|g.236111.CDS.1569 or kb|g.236111.CDS.4 | -
isoheptadecanoyl-1-acylglycerol-3-phosphate O-acyltransferase | fa11coa + 1-isoheptadecanoyl-sn-glycerol 3-phosphate => CoA + 1,2-diisoheptadecanoyl-sn-glycerol 3-phosphate | cytoplasm | 2.3.1.51 | kb|g.236111.CDS.1165 or kb|g.236111.CDS.1569 or kb|g.236111.CDS.4 | -
palmitoyl-1-acylglycerol-3-phosphate O-acyltransferase | 1-hexadecanoyl-sn-glycerol 3-phosphate + Palmitoyl-CoA => CoA + 1,2-dihexadecanoyl-sn-glycerol 3-phosphate | cytoplasm | 2.3.1.51 | kb|g.236111.CDS.1165 or kb|g.236111.CDS.1569 or kb|g.236111.CDS.4 | -
anteisopentadecanoyl-1-acylglycerol-3-phosphate O-acyltransferase | fa4coa + 1-anteisopentadecanoyl-sn-glycerol 3-phosphate => CoA + 1,2-dianteisopentadecanoyl-sn-glycerol 3-phosphate | cytoplasm | 2.3.1.51 | kb|g.236111.CDS.1165 or kb|g.236111.CDS.1569 or kb|g.236111.CDS.4 | -
1-hexadecanoyl-sn-glycerol 3-phosphate O-acyltransferase (n-C16:0) | 1-hexadecanoyl-sn-glycerol 3-phosphate + Palmitoyl-ACP => ACP + 1,2-dihexadecanoyl-sn-glycerol 3-phosphate | cytoplasm | 2.3.1.51 | kb|g.236111.CDS.1165 or kb|g.236111.CDS.1569 or kb|g.236111.CDS.4 | -
isopentadecanoyl-1-acylglycerol-3-phosphate O-acyltransferase | 1-isopentadecanoyl-sn-glycerol 3-phosphate + fa3coa => CoA + 1,2-diisopentadecanoyl-sn-glycerol 3-phosphate | cytoplasm | 2.3.1.51 | kb|g.236111.CDS.1165 or kb|g.236111.CDS.1569 or kb|g.236111.CDS.4 | -
1-hexadec-7-enoyl-sn-glycerol 3-phosphate O-acyltransferase (n-C16:1) | Hexadecenoyl-ACP + 1-hexadec-9-enoyl-sn-glycerol 3-phosphate => ACP + 1,2-dihexadec-9-enoyl-sn-glycerol 3-phosphate | cytoplasm | 2.3.1.51 | kb|g.236111.CDS.1165 or kb|g.236111.CDS.1569 or kb|g.236111.CDS.4 | -
1-octadecanoyl-sn-glycerol 3-phosphate O-acyltransferase (n-C18:0) | Octadecanoyl-ACP + 1-octadecanoyl-sn-glycerol 3-phosphate => 1,2-dioctadecanoyl-sn-glycerol 3-phosphate + ACP | cytoplasm | 2.3.1.51 | kb|g.236111.CDS.1165 or kb|g.236111.CDS.1569 or kb|g.236111.CDS.4 | -
1-tetradec-7-enoyl-sn-glycerol 3-phosphate O-acyltransferase (n-C14:1) | Tetradecenoyl-ACP + 1-tetradec-7-enoyl-sn-glycerol 3-phosphate => ACP + 1,2-ditetradec-7-enoyl-sn-glycerol 3-phosphate | cytoplasm | 2.3.1.51 | kb|g.236111.CDS.1165 or kb|g.236111.CDS.1569 or kb|g.236111.CDS.4 | -
isotetradecanoyl-1-acylglycerol-3-phosphate O-acyltransferase | 1-isotetradecanoyl-sn-glycerol 3-phosphate + fa1coa => CoA + 1,2-diisotetradecanoyl-sn-glycerol 3-phosphate | cytoplasm | 2.3.1.51 | kb|g.236111.CDS.1165 or kb|g.236111.CDS.1569 or kb|g.236111.CDS.4 | -
1-tetradecanoyl-sn-glycerol 3-phosphate O-acyltransferase (n-C14:0) | 1-tetradecanoyl-sn-glycerol 3-phosphate + Myristoyl-ACP => ACP + 1,2-ditetradecanoyl-sn-glycerol 3-phosphate | cytoplasm | 2.3.1.51 | kb|g.236111.CDS.1165 or kb|g.236111.CDS.1569 or kb|g.236111.CDS.4 | -
stearoyl-1-acylglycerol-3-phosphate O-acyltransferase | 1-octadecanoyl-sn-glycerol 3-phosphate + strcoa => CoA + 1,2-dioctadecanoyl-sn-glycerol 3-phosphate | cytoplasm | 2.3.1.51 | kb|g.236111.CDS.1165 or kb|g.236111.CDS.1569 or kb|g.236111.CDS.4 | -

Genes: kb|g.236111.CDS.1165, kb|g.236111.CDS.1569, kb|g.236111.CDS.4

Subsystem: Phosphate metabolism|Glycerolipid and Glycerophospholipid Metabolism in Bacteria